Path2Models BMID000000142115: Fructose and mannose metabolism
Organism: Pseudomonas stutzeri CCUG 29243
14 reactions and 11 genes.
The model assigns no subsystems; reactions are grouped by the KEGG pathway of their KEGG reaction, so a group may be only a fragment of its pathway. Arrows are two-way because the pipeline did not curate directions.

reaction | equation | compartment | EC | gene rule | PMID
MNXR2184_i: D-fructose-1,6-bisphosphate D-glyceraldehyde-3-phosphate-lyase (glycerone-phosphate-forming) | D-fructofuranose 1,6-bisphosphate(4-) <-> D-glyceraldehyde 3-phosphate + glycerone phosphate | intracellular | 4.1.2.13 | A458_01720 | -
MNXR5115_i: D-glyceraldehyde-3-phosphate aldose-ketose-isomerase | glycerone phosphate <-> D-glyceraldehyde 3-phosphate | intracellular | 5.3.1.1 | A458_04115 | -
MNXR2185_i: D-Fructose 1-phosphate D-glyceraldehyde-3-phosphate-lyase | D-glyceraldehyde + glycerone phosphate <-> D-fructofuranose 1-phosphate(2-) | intracellular | 4.1.2.13 | A458_01720 | -
MNXR59461_i: Protein-N(pai)-phosphohistidine:sugar N(pai)-phosphotransferase | 2 H(+) + Protein histidine + D-fructofuranose 1-phosphate(2-) <-> beta-D-fructofuranose + Protein N(pi)-phospho-L-histidine | intracellular | 2.7.1.69 | A458_16810 or A458_16820 | -
MNXR56588_i: D-Mannitol:NAD+ 2-oxidoreductase | H(+) + NADH(2-) + beta-D-fructofuranose <-> D-mannitol + NAD(+) | intracellular | 1.1.1.11, 1.1.1.67 | A458_09820 | -
MNXR35952_i: ATP:D-fructose 6-phosphotransferase | H(+) + ADP + beta-D-fructofuranose 6-phosphate(2-) <-> beta-D-fructofuranose + ATP | intracellular | 2.7.1.1, 2.7.1.4 | A458_09850 | -
MNXR20480_i: ATP:D-fructose 1-phosphotransferase | H(+) + ADP + D-fructofuranose 1-phosphate(2-) <-> beta-D-fructofuranose + ATP | intracellular | 2.7.1.3 | A458_16810 or A458_16820 | -
MNXR2301_i: ATP:D-fructose-1-phosphate 6-phosphotransferase | H(+) + D-fructofuranose 1,6-bisphosphate(4-) + ADP <-> ATP + D-fructofuranose 1-phosphate(2-) | intracellular | 2.7.1.56 | A458_16815 | -
MNXR39694_i: ATP:D-fructose-6-phosphate 1-phosphotransferase | H(+) + D-fructofuranose 1,6-bisphosphate(4-) + ADP <-> ATP + beta-D-fructofuranose 6-phosphate(2-) | intracellular | 2.7.1.11 | A458_12775 or A458_19800 | -
MNXR39683_i: D-Fructose-1,6-bisphosphate 1-phosphohydrolase | H2O + D-fructofuranose 1,6-bisphosphate(4-) <-> beta-D-fructofuranose 6-phosphate(2-) + phosphate | intracellular | 3.1.3.11 | A458_19800 or A458_12775 | -
MNXR39690_i: diphosphate:D-fructose-6-phosphate 1-phosphotransferase | H(+) + D-fructofuranose 1,6-bisphosphate(4-) + phosphate <-> diphosphate(3-) + beta-D-fructofuranose 6-phosphate(2-) | intracellular | 2.7.1.90 | A458_12775 or A458_19800 | -
MNXR3412_i: GTP:alpha-D-mannose-1-phosphate guanylyltransferase | H(+) + GTP + alpha-D-mannose 1-phosphate(2-) <-> diphosphate(3-) + GDP-alpha-D-mannose | intracellular | 2.7.7.13 | A458_02405 | -
MNXR55693_i: GDP:D-mannose-1-phosphate guanylyltransferase | H(+) + GDP-alpha-D-mannose + phosphate <-> H(+) + GDP(2-) + alpha-D-mannose 1-phosphate(2-) | intracellular | 2.7.7.22 | A458_02405 | -
MNXR4351_i: D-mannose 6-phosphate 1,6-phosphomutase | alpha-D-mannose 1-phosphate(2-) <-> D-mannopyranose 6-phosphate(2-) | intracellular | 5.4.2.8 | A458_19045 | -